Fructose and mannose metabolism in Curtobacterium flaccumfaciens UCD AKU
Subsystem of AGORA2 Curtobacterium flaccumfaciens UCD AKU, a genome-scale metabolic model of Curtobacterium flaccumfaciens UCD AKU, version 2.01. It holds 16 reactions and 20 genes.

reaction | equation | compartment | EC | gene rule | PMID
Fucokinase | ATP + L-fucose => ADP + L-Fucose 1-phosphate + H+ | cytosol | 2.7.1.52 | g.31863.CDS.1997 | -
GDP-L-Fucose Synthase | GDP-4-dehydro-6-deoxy-alpha-D-mannose(2-) + H+ + NADPH => GDP-L-fucose(2-) + NADP+ | cytosol | 1.1.1.271 | g.31863.CDS.2195 | -
mannitol-1-phosphate 5-dehydrogenase | D-Mannitol 1-phosphate + NAD+ <=> D-Fructose 6-phosphate + H+ + NADH | cytosol | 1.1.1.17 | (g.31863.CDS.1799 or g.31863.CDS.1702) or (g.31863.CDS.1799 or g.31863.CDS.1702) | -
D-Fructose-6-phosphate D-erythrose-4-phosphate-lyase | D-Fructose 6-phosphate + phosphate => Acetyl phosphate + D-Erythrose 4-phosphate + H2O | cytosol | 4.1.2.22 | g.31863.CDS.124 | -
Mannose-6-Phosphate Isomerase | D-Mannose 6-phosphate <=> D-Fructose 6-phosphate | cytosol | 5.3.1.8 | g.31863.CDS.1231 | -
Mannose-1-Phosphate Guanylyltransferase (GDP) | GDP + H+ + D-Mannose 1-phosphate => GDP-alpha-D-mannose(2-) + phosphate | cytosol | 2.7.7.22 | g.31863.CDS.1853 or g.31863.CDS.1853 | -
Alpha-galactosidase (EC 3.2.1.22) | H2O + mannotriose (beta-1,4) <=> D-Galactose + Melibiose | cytosol | 3.2.1.22 | g.31863.CDS.3014 or g.31863.CDS.1181 | -
D-mannitol dehydrogenase | D-Mannitol + NAD+ <=> D-Fructose + H+ + NADH | cytosol | 1.1.1.67, 1.1.1.11 | g.31863.CDS.1679 | -
Hexokinase (D-Fructose:ATP) | ATP + D-Fructose => ADP + D-Fructose 6-phosphate + H+ | cytosol | 2.7.1.1, 2.7.1.4 | - | -
Ketohexokinase | ATP + D-Fructose => ADP + D-Fructose 1-phosphate + H+ | cytosol | 2.7.1.3 | g.31863.CDS.66 or g.31863.CDS.37 | -
D-Fructose 1-Phosphate D-Glyceraldehyde-3-Phosphate-Lyase | D-Fructose 1-phosphate <=> Dihydroxyacetone phosphate + D-Glyceraldehyde | cytosol | 4.1.2.13 | g.31863.CDS.2645 | -
Rhamnulose-1-phosphate aldolase | L-Rhamnulose 1-phosphate <=> Dihydroxyacetone phosphate + (S)-lactaldehyde | cytosol | 4.1.2.19 | g.31863.CDS.124 | -
Triokinase | ATP + D-Glyceraldehyde => ADP + Glyceraldehyde 3-phosphate + H+ | cytosol | 2.7.1.28 | g.31863.CDS.2701 | -
xylose isomerase | D-glucose <=> D-Fructose | cytosol | 5.3.1.5 | g.31863.CDS.2172 or (g.31863.CDS.861 or g.31863.CDS.421) | -
Phosphomannomutase | D-Mannose 1-phosphate <=> D-Mannose 6-phosphate | cytosol | 5.4.2.8 | g.31863.CDS.1862 | -
D-Sorbitol Dehydrogenase (D-Fructose Producing) | NAD+ + D-glucitol => D-Fructose + H+ + NADH | cytosol | 1.1.1.14, 1.1.1.15 | g.31863.CDS.2113 or g.31863.CDS.1691 | -